P. fluorescens SBW25 genome-scale model (Fxe/biomodels): genome-scale metabolic model of an organism or community that the file does not name
File iSB1139.xml in the GitHub repository Fxe/biomodels.

The model has 1305 reactions, 2447 metabolites and 0 genes. Metabolites by compartment: cytoplasm 2046, extracellular 222, external 179.

Subsystems (reactions, genes):
- Transport: 126, 0
- Reactions with no subsystem: 114, 0
- Uptake: 103, 0
- Excretion: 74, 0
- Fatty Acid Biosynthesis: 62, 0
- Other: 60, 0
- Purine Metabolism: 53, 0
- Glycerophospholipid Metabolism: 44, 0
- Fatty Acid Metabolism: 39, 0
- Porphyrin and Chlorophyll Metabolism: 35, 0
- Valine, leucine and isoleucine degradation: 35, 0
- Pyrimidine Metabolism: 29, 0
- LPS: 27, 0
- Glycine, Serine and threonine metabolism: 26, 0
- Glycolysis: 25, 0
- Phenylalanine Tyrosine Tryptophan Biosynthesis: 25, 0
- Alternate Carbon Metabolism: 24, 0
- Arginine and Proline Metabolism: 24, 0
- Glutamate Metabolism: 20, 0
- Methionine Metabolism: 18, 0
- TCA Cycle: 18, 0
- Histidine Metabolism: 16, 0
- Nicotinate and Nicotinamide: 16, 0
- Pantothenate and CoA Biosynthesis: 16, 0
- Urea cycle/amino group metabolism: 16, 0
- Folate Biosynthesis: 15, 0
- Steroid biosynthesis: 15, 0
- Gluconeogenesis: 14, 0
- Lysine Biosynthesis: 13, 0
- Sulfur Metabolism: 12, 0
- Ubiquinone Biosynthesis: 12, 0
- Vitamin B6 Metabolism: 12, 0
- Alginate Biosynthesis: 10, 0
- Alanine and Aspartate Metabolism: 10, 0
- B-Ketoadipate pathway: 9, 0
- Cell Envelope: 9, 0
- Oxidative Phosphorylation: 9, 0
- Riboflavin Metabolism: 9, 0
- Allantoin Degradation: 8, 0
- Homogentisate Pathway: 8, 0
- 4-hydroxyphenylacetate Degradation: 7, 0
- One Carbon pool by folate: 7, 0
- Pentose Phosphate Pathway: 7, 0
- Peptidoglycan Biosynthesis: 7, 0
- Nitrogen Metabolism: 6, 0
- Thiamine Metabolism: 6, 0
- Aminosugar Metabolism: 5, 0
- Biotin Biosynthesis: 5, 0
- Lysine Metabolism: 5, 0
- Propanoate Metabolism: 5, 0
- Glycolate metabolism: 4, 0
- Ketogluconate Metabolism: 4, 0
- 4-hydroxymandelate Degradation: 3, 0
- Cysteine Metabolism: 3, 0
- Galactonate Degradation: 3, 0
- Indoleacetate Biosynthesis: 3, 0
- Pyruvate Met: 3, 0
- Gallic acid Metabolism: 2, 0
- Growth: 2, 0
- Synthesis and degradation of Ketones Bodies: 2, 0
- Fructose Metabolism: 1, 0
- Glutamate metabolism: 1, 0
- Methane Metabolism: 1, 0
- Nicotinic acid pathway: 1, 0
- Purine metabolism: 1, 0
- Toluene Pathway: 1, 0

Biomass reaction Biomass equation: 0.05 5-methyl-THF + 5e-05 acetyl-CoA + 0.001 AMP + 0.171 ATP + 0.0005 cardiolipin (tetradodecanoyl, n-C12:0) + 0.0005 cardiolipin (tetrahexadecanoyl, n-C16:0) + 0.0005 cardiolipin (tetrahexadec-9-enoyl, n-C16:1) + 0.0005 cardiolipin (tetraoctadecanoyl, n-C18:0) + 0.0005 cardiolipin (tetraoctadec-11-enoyl, n-C18:1) + 6e-06 coenzyme A + 0.0005 cyclopropane phosphatidylethanolamine (dihexadec-9,10-cyclo-anoyl, n-C16:0 cyclo) + 0.0005 cyclopropane phosphatidylethanolamine (dioctadec-11,12-cyclo-anoyl, n-C18:0 cyclo) + 0.0005 cyclopropane phosphatidylglycerol (dihexadec-9,10-cyclo-anoyl, n-C16:0 cyclo) + 0.0005 cyclopropane phosphatidylglycerol (dioctadec-11,12-cyclo-anoyl, n-C18:0 cyclo) + 0.126 CTP + 0.0247 dATP + 0.0254 dCTP + 0.0254 dGTP + 0.0247 dTTP + 1e-05 FAD + 0.582 glycine + 0.203 GTP + 0.0005 heme o + 0.488 L-alanine + 0.281 L-arginine + 0.229 L-asparagine + 0.229 L-aspartate + 0.087 L-cysteine + 0.25 L-glutamate + 0.25 L-glutamine + 0.09 L-histidine + 0.276 L-isoleucine + 0.428 L-leucine + 0.326 L-lysine + 0.146 L-methionine + 0.176 L-phenylalanine + 0.21 L-proline + 0.18759 L-serine + 0.241 L-threonine + 0.054 L-tryptophan + 0.131 L-tyrosine + 0.402 L-valine + 0.00215 NAD+ + 5e-05 NADH + 0.00013 NADP+ + 0.0004 NADPH + 0.0005 phosphatidylethanolamine (didodecanoyl, n-C12:0) + 0.0005 phosphatidylethanolamine (dihexadecanoyl, n-C16:0) + 0.0005 phosphatidylethanolamine (dihexadec-9enoyl, n-C16:1) + 0.0005 phosphatidylethanolamine (dioctadecanoyl, n-C18:0) + 0.0005 phosphatidylethanolamine (dioctadec-11-enoyl, n-C18:1) + 0.028 Peptidoglycan subunit of P.putida KT2440 + 0.0005 Phosphatidylglycerol (didodecanoyl, n-C12:0) + 0.0005 Phosphatidylglycerol (dihexadecanoyl, n-C16:0) + 0.0005 Phosphatidylglycerol (dioctadecanoyl, n-C18:0) + 0.032027 putrescine + 0.0005 siroheme + 3e-06 succinyl-CoA + 0.003 UDP-D-glucose + 0.136 UTP => BIOMASS + 0.7302 diphosphate + 45.5604 H+